One subsystem of MycoTube_base (Unsaif/metabolic_modelling_advancements), a genome-scale metabolic model of an organism or community that the file does not name: 6 reactions and 9 genes.
The model file names no subsystems; reactions are grouped by the subsystem or pathway that their identifiers have in BiGG, VMH, KEGG or MetaCyc, so a group may be only a fragment of its pathway.

reaction | equation | compartment | EC | gene rule | PMID
Fatty acid  CoA ligase  hexadecanoate | ATP + Coenzyme A + Hexadecanoate (n-C16:0) -> AMP + Palmitoyl-CoA (n-C16:0CoA) + Diphosphate | cytosol | 6.2.1.3 | NP_215701.1 or NP_215943.1 or NP_216045.1 or NP_216703.1 or NP_217021.1 or NP_217106.1 or NP_217605.1 or NP_218343.1 | -
Fatty acid  CoA ligase  hexadecenoate | ATP + Coenzyme A + Hexadecenoate (n-C16:1) -> AMP + Hexadecenoyl-CoA (n-C16:1CoA) + Diphosphate | cytosol | - | NP_216045.1 or NP_217021.1 or NP_217605.1 or NP_218343.1 | -
Fatty acid  CoA ligase  octadecanoate | ATP + Coenzyme A + Octadecanoate (n-C18:0) -> AMP + Diphosphate + Stearoyl-CoA (n-C18:0CoA) | cytosol | 6.2.1.3 | NP_216045.1 or NP_218343.1 | -
Fatty acid  CoA ligase  octadecenoate | ATP + Coenzyme A + Octadecenoate (n-C18:1) -> AMP + Octadecenoyl-CoA (n-C18:1CoA) + Diphosphate | cytosol | - | NP_216045.1 or NP_216134.1 or NP_217021.1 or NP_217605.1 or NP_218343.1 | -
Fatty-acid--CoA ligase | ATP + Coenzyme A + Arachidic acid -> AMP + Diphosphate + Arachidyl coenzyme A | cytosol | - | NP_216045.1 or NP_218343.1 | -
Fatty-acid--CoA ligase (octanoate) | ATP + Coenzyme A + Octanoate (n-C8:0) -> AMP + Octanoyl-CoA (n-C8:0CoA) + Diphosphate | cytosol | 6.2.1.3 | NP_215701.1 or NP_216045.1 or NP_217106.1 or NP_218343.1 | -

Genes: NP_215701.1, NP_215943.1, NP_216045.1, NP_216703.1, NP_217021.1, NP_217106.1, NP_217605.1, NP_218343.1, NP_216134.1

Subsystem: Fatty acid activation